Lactobacillus rhamnosus strain Lrh13 (Tjmoutinho/Lactobacillus): D-Glutamine and D-glutamate metabolism
Organism: Lacticaseibacillus rhamnosus
3 reactions and 3 genes.
The model file names no subsystems; reactions are grouped by the subsystem or pathway that their identifiers have in BiGG, VMH, KEGG or MetaCyc, so a group may be only a fragment of its pathway.

- L-Glutamate ⇌ D-Glutamate in the cytosol. glutamate racemase (EC 5.1.1.3), encoded by 47715_._168_._peg_._1471 or 47715_._168_._peg_._1139.
- ATP + D-Glutamate + UDP-N-acetylmuramoyl-L-alanine → ADP + Phosphate + H+ + UDP-N-acetylmuramoyl-L-alanyl-D-glutamate in the cytosol. UDP-N-acetylmuramoyl-L-alanine:D-glutamate ligase(ADP-forming) (EC 6.3.2.9), encoded by 47715_._168_._peg_._1363.
- ATP + L-Alanine + UDP-MurNAc → ADP + Phosphate + H+ + UDP-N-acetylmuramoyl-L-alanine in the cytosol. UDP-N-acetylmuramate:L-alanine ligase (ADP-forming) (EC 6.3.2.8), no gene assigned.